AGORA2 Lactobacillus iners LactinV 03V1 b: Vitamin B6 metabolism
Organism: Lactobacillus iners LactinV 03V1 b
5 reactions and 2 genes.
Reactions are grouped by the subsystem they have in other AGORA2 strains.

- D-Erythrose 4-phosphate + Water + Nicotinamide adenine dinucleotide <=> 4-Phospho-D-erythronate + 2 proton + Nicotinamide adenine dinucleotide - reduced in the cytoplasm. Erythrose 4-phosphate dehydrogenase (EC 1.2.1.72), encoded by HMPREF9212_RS00230.
- Glyceraldehyde 3-phosphate + L-glutamine + D-ribulose 5-phosphate(2-) => L-glutamate + 3 Water + proton + hydrogenphosphate + Pyridoxal 5-phosphate in the cytoplasm. Pyridoxine biosynthesis glutamine amidotransferase (EC 2.4.2.-), no gene assigned.
- ATP + Pyridoxamine => ADP + proton + Pyridoxamine 5-phosphate in the cytoplasm. Pyridoxamine Kinase (EC 2.7.1.35), encoded by HMPREF9212_RS05085.
- ATP + Pyridoxal => ADP + proton + Pyridoxal 5-phosphate in the cytoplasm. Pyridoxal Kinase (EC 2.7.1.35), encoded by HMPREF9212_RS05085.
- ATP + Pyridoxine => ADP + proton + Pyridoxine 5-phosphate in the cytoplasm. Pyridoxine Kinase (EC 2.7.1.35), encoded by HMPREF9212_RS05085.

Genes: HMPREF9212_RS00230, HMPREF9212_RS05085